AGORA2 Acinetobacter baumannii ABNIH18: Citric acid cycle
Organism: Acinetobacter baumannii ABNIH18
19 reactions and 22 genes.

1. succinate dehyrdogenase (SUCD4), EC 1.3.99.1
   FADH2 + Ubiquinone-8 ⇌ FAD + Ubiquinol-8  (cytosol)
   Genes: (ABNIH18_RS23265 and ABNIH18_RS23260) or ABNIH18_RS23250 or ABNIH18_RS23255

2. 3-Carboxy-1-hydroxypropyl-ThPP:lipoamide (3CARLPDH), EC 1.2.4.2
   3-Carboxy-1-hydroxypropyl-ThPP + lipoamide ⇌ S-Succinyldihydrolipoamide + Thiamine diphosphate  (cytosol)
   Genes: 1094482.3.508_11.peg or 1094482.3.509_12.peg or 1094482.3.510_13.peg

3. 2-oxoglutarate dehydrogenase (r0163c), EC 1.2.4.2
   2-Oxoglutarate + H+ + Thiamine diphosphate → 3-Carboxy-1-hydroxypropyl-ThPP + CO2  (cytosol)
   Genes: 1094482.3.508_11.peg or 1094482.3.509_12.peg or 1094482.3.510_13.peg

4. aconitase (half-reaction A, Citrate hydro-lyase) (ACONTa), EC 4.2.1.3
   Citrate ⇌ cis-Aconitate + H2O  (cytosol)
   Genes: ABNIH18_RS30550 or (ABNIH18_RS25790 and ABNIH18_RS30550)

5. aconitase (half-reaction B, Isocitrate hydro-lyase) (ACONTb), EC 4.2.1.3
   cis-Aconitate + H2O ⇌ Isocitrate  (cytosol)
   Genes: ABNIH18_RS30550 or (ABNIH18_RS25790 and ABNIH18_RS30550)

6. Isocitrate Dehydrogenase (NADP) (ICDHy), EC 1.1.1.42
   Isocitrate + NADP+ → 2-Oxoglutarate + CO2 + NADPH  (cytosol)
   Genes: 1094482.3.791_7.peg or 1094482.3.793_10.peg or 1094482.3.793_10.peg

7. Isocitrate lyase (ICL), EC 4.1.3.1
   Isocitrate → glyoxylate + Succinate  (cytosol)
   Genes: 1094482.3.2878_41.peg

8. succinate dehydrogenase (SUCD1i)
   FAD + Succinate → FADH2 + Fumarate  (cytosol)

9. fumarate reductase (FRD7), EC 1.3.99.1
   Fumarate + Ubiquinol-8 → Ubiquinone-8 + Succinate  (cytosol)

10. succinate dehydrogenase (irreversible) (SUCDi), EC 1.3.5.2
   Ubiquinone-8 + Succinate → Fumarate + Ubiquinol-8  (cytosol)
   Genes: 1094482.3.503_29.peg or 1094482.3.504_33.peg

11. Fumarase (FUM), EC 4.2.1.2
   Fumarate + H2O ⇌ L-malate  (cytosol)
   Genes: 1094482.3.1757_36.peg or 1094482.3.3025_34.peg

12. (S)-Malate:FAD oxidoreductase, irreversible (MALFADOi)
   FAD + L-malate → FADH2 + Oxaloacetate  (cytosol)
   Genes: ABNIH18_RS21710

13. citrate synthase (CS), EC 2.3.3.1, 2.3.3.16, 2.3.3.3
   Acetyl-CoA + H2O + Oxaloacetate → Citrate + CoA + H+  (cytosol)

14. Oxaloacetate synthase, reversible (OAASr), EC 2.3.3.1, 2.3.3.3, 4.1.3.7
   Citrate + CoA + H+ ⇌ Acetyl-CoA + H2O + Oxaloacetate  (cytosol)
   Genes: 1094482.3.502.peg

15. Malate Dehydrogenase (MDH), EC 1.1.1.299, 1.1.1.37
   L-malate + NAD+ ⇌ H+ + NADH + Oxaloacetate  (cytosol)
   Genes: 1094482.3.3016_38.peg

16. malic enzyme (NAD) (ME1), EC 1.1.1.38
   L-malate + NAD+ → CO2 + NADH + Pyruvate  (cytosol)
   Genes: ABNIH18_RS32105

17. succinate dehydrogenase (irreversible) (menaquinone8) (SUCDimq)
   Menaquinone 8 + Succinate → Fumarate + Menaquinol 8  (cytosol)
   Genes: 1094482.3.503_29.peg or 1094482.3.504_33.peg

18. succinyl-CoA synthetase (ADP-forming) (SUCOAS), EC 6.2.1.5
   ATP + CoA + Succinate ⇌ ADP + phosphate + Succinyl-CoA  (cytosol)
   Genes: 1094482.3.511_21.peg or 1094482.3.512_20.peg

19. succinyl-CoA:enzyme N6-(dihydrolipoyl)lysine S-succinyltransferase, irreversible (r0556ci)
   dihydrolipoamide + Succinyl-CoA → S-Succinyldihydrolipoamide + CoA  (cytosol)
   Genes: 1094482.3.508_11.peg or 1094482.3.509_12.peg or 1094482.3.510_13.peg

Genes: 1094482.3.508_11.peg, 1094482.3.509_12.peg, 1094482.3.510_13.peg, ABNIH18_RS30550, ABNIH18_RS25790, 1094482.3.1757_36.peg, 1094482.3.3025_34.peg, 1094482.3.791_7.peg, 1094482.3.793_10.peg, 1094482.3.2878_41.peg, ABNIH18_RS21710, 1094482.3.3016_38.peg, ABNIH18_RS32105, 1094482.3.502.peg, ABNIH18_RS23265, ABNIH18_RS23260, ABNIH18_RS23250, ABNIH18_RS23255, 1094482.3.503_29.peg, 1094482.3.504_33.peg, 1094482.3.511_21.peg, 1094482.3.512_20.peg